Chlorocyclohexane and chlorobenzene degradation in Gardnerella vaginalis
Subsystem of 2702.94 (emmamglass/bacterialvaginosis_interactions), a genome-scale metabolic model of Gardnerella vaginalis. It holds 6 reactions and 2 genes.
The model file names no subsystems; reactions are grouped by the subsystem or pathway that their identifiers have in BiGG, VMH, KEGG or MetaCyc, so a group may be only a fragment of its pathway.
The model names genes by KEGG entries, such as llu:AKJ09_01258. These are probably homologs, not this organism's own genes.

1. 4-carboxymethylenebut-2-en-4-olide lactonohydrolase (rxn38509_c), EC 3.1.1.45
   trans-4-Carboxymethylenebut-2-en-4-olide + H2O <=> Maleylacetate + H+  (cytosol)
   Genes: llu:AKJ09_01258

2. 4-Carboxymethylenebut-2-en-4-olide lactonohydrolase (rxn38059_c), EC 3.1.1.45
   4-Carboxymethylenebut-2-en-4-olide + H2O <=> H+ + Maleylacetate  (cytosol)
   Genes: llu:AKJ09_01258

3. 4-carboxymethylenebut-2-en-4-olide lactonohydrolase (rxn04650_c), EC 3.1.1.45
   2,5-Dichloro-carboxymethylenebut-2-en-4-olide + H2O => 2,5-Dichloro-4-oxohex-2-enedioate + H+  (cytosol)
   Genes: llu:AKJ09_01258

4. 2,3,5-trichlorodienelactone lactonohydrolase (rxn15998_c), EC 3.1.1.45
   2,3,5-Trichlorodienelactone + H2O => 2,3,5-Trichloromaleylacetate + H+  (cytosol)
   Genes: llu:AKJ09_01258

5. Protoanemonin lactonohydrolase (rxn03800_c), EC 3.1.1.45
   Protoanemonin + H2O <=> cis-Acetylacrylate + H+  (cytosol)
   Genes: llu:AKJ09_01258

6. Chloroacetic acid halidohydrolase (rxn03599_c), EC 3.8.1.2, 3.8.1.3
   Chloroacetic acid + H2O <=> H+ + Cl- + Glycolate  (cytosol)
   Genes: ton:TON_1169